Pathway: Carbon metabolism - Sander vitreus (walleye)
KEGG pathway svit01200
Organism: Sander vitreus (walleye) (Eukaryotes > Animals > Fishes > other Teleostei)
The steps and any description are KEGG's general ones. This genome's genes are matched to them by orthology.
Only part of this genome's gene assignments is listed here.
Class: Pathway map

Citrate cycle, second carbon oxidation, 2-oxoglutarate => oxaloacetate (module M00011, complete in this genome):
Step 1: 2-Oxoglutarate + Enzyme N6-(lipoyl)lysine => [Dihydrolipoyllysine-residue succinyltransferase] S-succinyldihydrolipoyllysine. 2-Oxoglutarate + Thiamin diphosphate <=> 3-Carboxy-1-hydroxypropyl-ThPP + CO2 (R00621, EC 1.2.4.2). Catalysed by 2-oxoglutarate dehydrogenase E1 component: ogdha (144518062), ogdhb (144531738), ogdhl (144532782). Then: 3-Carboxy-1-hydroxypropyl-ThPP + Enzyme N6-(lipoyl)lysine <=> [Dihydrolipoyllysine-residue succinyltransferase] S-succinyldihydrolipoyllysine + Thiamin diphosphate (R03316, EC 1.2.4.2). Catalysed by 2-oxoglutarate dehydrogenase E1 component: ogdha, ogdhb, ogdhl. Alternatively: 2-Oxoglutarate + Enzyme N6-(lipoyl)lysine <=> [Dihydrolipoyllysine-residue succinyltransferase] S-succinyldihydrolipoyllysine + CO2 (R01700, EC 1.2.4.2). Catalysed by 2-oxoglutarate dehydrogenase E1 component: ogdha, ogdhb, ogdhl.
Step 2: [Dihydrolipoyllysine-residue succinyltransferase] S-succinyldihydrolipoyllysine => Succinyl-CoA + Enzyme N6-(dihydrolipoyl)lysine. Succinyl-CoA + Enzyme N6-(dihydrolipoyl)lysine <=> CoA + [Dihydrolipoyllysine-residue succinyltransferase] S-succinyldihydrolipoyllysine (R02570, EC 2.3.1.61). Catalysed by 2-oxoglutarate dehydrogenase E2 component (dihydrolipoamide succinyltransferase): 144533514, dlst (144534940).
Step 3: Enzyme N6-(dihydrolipoyl)lysine => Enzyme N6-(lipoyl)lysine. Enzyme N6-(dihydrolipoyl)lysine + NAD+ <=> Enzyme N6-(lipoyl)lysine + NADH + H+ (R07618, EC 1.8.1.4). Catalysed by dihydrolipoyl dehydrogenase: dld (144521787).
Step 4: Succinyl-CoA <=> Succinate. GTP + Succinate + CoA <=> GDP + Orthophosphate + Succinyl-CoA (R00432, EC 6.2.1.4). Catalysed by succinyl-CoA synthetase alpha subunit: suclg1 (144524578); succinyl-CoA synthetase beta subunit: sucla2 (144514006), suclg2 (144516547). Alternatively: ITP + Succinate + CoA <=> IDP + Orthophosphate + Succinyl-CoA (R00727, EC 6.2.1.4). Catalysed by succinyl-CoA synthetase alpha subunit: suclg1; succinyl-CoA synthetase beta subunit: sucla2, suclg2.
Step 5: Succinate <=> Fumarate. Quinone + Succinate <=> Hydroquinone + Fumarate (R02164, EC 1.3.5.1). Catalysed by succinate dehydrogenase (ubiquinone) cytochrome b560 subunit: sdhc (144526728).
Step 6: Fumarate <=> (S)-Malate. (S)-Malate <=> Fumarate + H2O (R01082, EC 4.2.1.2). Catalysed by fumarate hydratase, class II: fh (144523475).
Step 7: (S)-Malate <=> Oxaloacetate. (S)-Malate + NAD+ <=> Oxaloacetate + NADH + H+ (R00342, EC 1.1.1.37). Catalysed by malate dehydrogenase: mdh2 (144519934).

Pentose phosphate pathway, oxidative phase, glucose-6P => ribulose-5P (module M00006, complete in this genome):
Step 1: beta-D-Glucose 6-phosphate => D-Glucono-1,5-lactone 6-phosphate. beta-D-Glucose 6-phosphate + NADP+ <=> D-Glucono-1,5-lactone 6-phosphate + NADPH + H+ (R02736, EC 1.1.1.363, 1.1.1.49). Catalysed by glucose-6-phosphate 1-dehydrogenase: 144520858, g6pd (144521121). Alternatively: beta-D-Glucose 6-phosphate + NAD+ <=> D-Glucono-1,5-lactone 6-phosphate + NADH + H+ (R10907, EC 1.1.1.363). Catalysed by glucose-6-phosphate 1-dehydrogenase: 144520858, g6pd.
Step 2: D-Glucono-1,5-lactone 6-phosphate => 6-Phospho-D-gluconate. D-Glucono-1,5-lactone 6-phosphate + H2O <=> 6-Phospho-D-gluconate (R02035, EC 3.1.1.31). Catalysed by 6-phosphogluconolactonase: pgls (144530090).
Step 3: 6-Phospho-D-gluconate => D-Ribulose 5-phosphate. 6-Phospho-D-gluconate + NADP+ <=> D-Ribulose 5-phosphate + CO2 + NADPH + H+ (R01528, EC 1.1.1.44). Catalysed by 6-phosphogluconate dehydrogenase: pgd (144520761). Alternatively: 6-Phospho-D-gluconate + NAD+ <=> D-Ribulose 5-phosphate + CO2 + NADH + H+ (R10221, EC 1.1.1.343). Catalysed by 6-phosphogluconate dehydrogenase: pgd.

Citrate cycle, first carbon oxidation, oxaloacetate => 2-oxoglutarate (module M00010, complete in this genome):
Step 1: Oxaloacetate + Acetyl-CoA <=> Citrate. Reaction R00351.
Step 2: Citrate => Isocitrate. Citrate <=> cis-Aconitate + H2O (R01325, EC 4.2.1.3). Catalysed by aconitate hydratase: 144529680, aco1 (144534104), aco2 (144536240). Then: Isocitrate <=> cis-Aconitate + H2O (R01900, EC 4.2.1.3). Catalysed by aconitate hydratase: 144529680, aco1, aco2. Alternatively: Citrate <=> Isocitrate (R01324, EC 4.2.1.3). Catalysed by aconitate hydratase: 144529680, aco1, aco2.
Step 3: Isocitrate => 2-Oxoglutarate. Isocitrate + NADP+ <=> Oxalosuccinate + NADPH + H+ (R01899, EC 1.1.1.42). Catalysed by isocitrate dehydrogenase: 144519220, idh2 (144522118), idh1 (144525643). Then: Oxalosuccinate <=> 2-Oxoglutarate + CO2 (R00268, EC 1.1.1.42). Catalysed by isocitrate dehydrogenase: 144519220, idh2, idh1. Alternatively: Isocitrate + NADP+ <=> 2-Oxoglutarate + CO2 + NADPH + H+ (R00267, EC 1.1.1.42). Catalysed by isocitrate dehydrogenase: 144519220, idh2, idh1. Alternatively: Isocitrate + NAD+ <=> 2-Oxoglutarate + CO2 + NADH + H+ (R00709, EC 1.1.1.41). Catalysed by isocitrate dehydrogenase (NAD+): 144513979, idh3b (144516573), idh3g (144520867), 144521346, idh3a (144522152).

Glycolysis (Embden-Meyerhof pathway), glucose => pyruvate (module M00001, partly present):
Step 1: alpha-D-Glucose => alpha-D-Glucose 6-phosphate. ATP + alpha-D-Glucose <=> ADP + alpha-D-Glucose 6-phosphate (R01786, EC 2.7.1.2). Catalysed by glucokinase: gck (144517662).
Step 2: alpha-D-Glucose 6-phosphate <=> D-Fructose 6-phosphate. Reaction R13199.
Step 3: D-Fructose 6-phosphate => D-Fructose 1,6-bisphosphate. ATP + D-Fructose 6-phosphate <=> ADP + D-Fructose 1,6-bisphosphate (R00756, EC 2.7.1.11). Catalysed by 6-phosphofructokinase 1: pfkmb (144516775), pfkma (144520840), pfkla (144525160), 144526132, 144536847.
Step 4: D-Fructose 1,6-bisphosphate <=> Glycerone phosphate + D-Glyceraldehyde 3-phosphate (R01068, EC 4.1.2.13). Catalysed by fructose-bisphosphate aldolase, class I: 144514195, aldob (144524441), aldocb (144527382), 144530616, aldoab (144536375).
Step 5: Glycerone phosphate <=> D-Glyceraldehyde 3-phosphate. D-Glyceraldehyde 3-phosphate <=> Glycerone phosphate (R01015, EC 5.3.1.1). Catalysed by triosephosphate isomerase (TIM): tpi1b (144519463), tpi1a (144529353).
Step 6: D-Glyceraldehyde 3-phosphate <=> 3-Phospho-D-glyceroyl phosphate. D-Glyceraldehyde 3-phosphate + Orthophosphate + NAD+ <=> 3-Phospho-D-glyceroyl phosphate + NADH + H+ (R01061, EC 1.2.1.12). Catalysed by glyceraldehyde 3-phosphate dehydrogenase (phosphorylating): gapdh (144519489), 144529235.
Step 7: 3-Phospho-D-glyceroyl phosphate <=> 3-Phospho-D-glycerate. ATP + 3-Phospho-D-glycerate <=> ADP + 3-Phospho-D-glyceroyl phosphate (R01512, EC 2.7.2.3). Catalysed by phosphoglycerate kinase: pgk1 (144527353).
Step 8: 3-Phospho-D-glycerate <=> 2-Phospho-D-glycerate. 2-Phospho-D-glycerate <=> 3-Phospho-D-glycerate (R01518, EC 5.4.2.11). Catalysed by 2,3-bisphosphoglycerate-dependent phosphoglycerate mutase: pgam2 (144531570), 144532618, pgam1b (144535400).
Step 9: 2-Phospho-D-glycerate <=> Phosphoenolpyruvate. Reaction R00658.
Step 10: Phosphoenolpyruvate => Pyruvate. ATP + Pyruvate <=> ADP + Phosphoenolpyruvate (R00200, EC 2.7.1.40). Catalysed by pyruvate kinase: pkma (144519510), 144521538.

Photorespiration (module M00532, partly present):
Step 1: D-Ribulose 1,5-bisphosphate => 2-Phosphoglycolate + 3-Phospho-D-glycerate. Reaction R03140.
Step 2: 2-Phosphoglycolate => Glycolate. 2-Phosphoglycolate + H2O <=> Glycolate + Orthophosphate (R01334, EC 3.1.3.18). Catalysed by phosphoglycolate phosphatase: pgp (144536543).
Step 3: Glycolate + Oxygen <=> Glyoxylate + Hydrogen peroxide (R00475, EC 1.1.3.15). Catalysed by (S)-2-hydroxy-acid oxidase: hao2 (144525567).
Step 4: Hydrogen peroxide => Oxygen. 2 Hydrogen peroxide <=> Oxygen + 2 H2O (R00009, EC 1.11.1.6). Catalysed by catalase: cat (144521973).
Step 5: From the product of step 3: Glyoxylate + L-Glutamate => 2-Oxoglutarate + Glycine. Glycine + 2-Oxoglutarate <=> Glyoxylate + L-Glutamate (R00372, EC 2.6.1.44). Catalysed by alanine-glyoxylate transaminase / (R)-3-amino-2-methylpropionate-pyruvate transaminase: 144531817; alanine-glyoxylate transaminase / serine-glyoxylate transaminase / serine-pyruvate transaminase: agxta (144522942), agxtb (144526605).
- Alternative to step 5: Glyoxylate => Glycine. L-Alanine + Glyoxylate <=> Pyruvate + Glycine (R00369, EC 2.6.1.44). Catalysed by alanine-glyoxylate transaminase / (R)-3-amino-2-methylpropionate-pyruvate transaminase: 144531817; alanine-glyoxylate transaminase / serine-glyoxylate transaminase / serine-pyruvate transaminase: agxta, agxtb.
Step 6: Glycine => L-Serine. Reaction R00945.
Step 7: L-Serine + Glyoxylate <=> Hydroxypyruvate + Glycine (R00588, EC 2.6.1.45). Catalysed by alanine-glyoxylate transaminase / serine-glyoxylate transaminase / serine-pyruvate transaminase: agxta, agxtb.
Step 8: Hydroxypyruvate => D-Glycerate. Reaction R01388 or R01392.
Step 9: D-Glycerate => 3-Phospho-D-glycerate. Reaction R01514.
Step 10: From the product of step 7: Glycine => Ammonia. Glycine + Tetrahydrofolate + NAD+ <=> 5,10-Methylenetetrahydrofolate + Ammonia + CO2 + NADH + H+ (R01221, EC 1.4.1.27). Catalysed by dihydrolipoyl dehydrogenase: dld; glycine cleavage system T protein (aminomethyltransferase): amt (144520670); glycine cleavage system H protein: gcshb (144516936), 144522071.

Malonate semialdehyde pathway, propanoyl-CoA => acetyl-CoA (module M00013, partly present):
Step 1: Propanoyl-CoA => Propenoyl-CoA. Electron-transferring flavoprotein + Propanoyl-CoA <=> Reduced electron-transferring flavoprotein + Propenoyl-CoA (R04432, EC 1.3.8.1). Catalysed by butyryl-CoA dehydrogenase: acads (144531862).
Step 2: Propenoyl-CoA => 3-Hydroxypropionyl-CoA. 3-Hydroxypropionyl-CoA <=> Propenoyl-CoA + H2O (R03045, EC 4.2.1.17). Catalysed by enoyl-CoA hydratase: echs1 (144532343).
Step 3: 3-Hydroxypropionyl-CoA => 3-Hydroxypropanoate. 3-Hydroxypropanoate + CoA <=> 3-Hydroxypropionyl-CoA + H2O (R03158, EC 3.1.2.4). Catalysed by 3-hydroxyisobutyryl-CoA hydrolase: hibch (144526014).
Step 4: 3-Hydroxypropanoate => 3-Oxopropanoate. Reaction R01608.
Step 5: 3-Oxopropanoate => Acetyl-CoA. 3-Oxopropanoate + CoA + NAD+ <=> Acetyl-CoA + CO2 + NADH + H+ (R00705, EC 1.2.1.18, 1.2.1.27). Catalysed by malonate-semialdehyde dehydrogenase (acetylating) / methylmalonate-semialdehyde dehydrogenase: 144533494, aldh6a1 (144535499). Alternatively: 3-Oxopropanoate + CoA + NADP+ <=> Acetyl-CoA + CO2 + NADPH + H+ (R00706, EC 1.2.1.18). Catalysed by malonate-semialdehyde dehydrogenase (acetylating) / methylmalonate-semialdehyde dehydrogenase: 144533494, aldh6a1.

Glycine cleavage system (module M00621, partly present):
Step 1: Glycine + Lipoylprotein => [Protein]-S8-aminomethyldihydrolipoyllysine + CO2. Reaction R03425.
Step 2: [Protein]-S8-aminomethyldihydrolipoyllysine + Tetrahydrofolate <=> Dihydrolipoylprotein + 5,10-Methylenetetrahydrofolate + Ammonia (R04125, EC 2.1.2.10). Catalysed by glycine cleavage system T protein (aminomethyltransferase): amt.
Step 3: Dihydrolipoylprotein => Lipoylprotein. Dihydrolipoylprotein + NAD+ <=> Lipoylprotein + NADH + H+ (R03815, EC 1.8.1.4). Catalysed by dihydrolipoyl dehydrogenase: dld.
Step 4: From the substrate of step 2: Glycine + Tetrahydrofolate => Ammonia + 5,10-Methylenetetrahydrofolate. Reaction R01221 (dld, amt, gcshb, 144522071), as in step 10 of module M00532.

Serine biosynthesis, glycerate-3P => serine (module M00020, partly present):
Step 1: 3-Phospho-D-glycerate => 3-Phosphonooxypyruvate. Reaction R01513.
Step 2: 3-Phosphonooxypyruvate => O-Phospho-L-serine. O-Phospho-L-serine + 2-Oxoglutarate <=> 3-Phosphonooxypyruvate + L-Glutamate (R04173, EC 2.6.1.52). Catalysed by phosphoserine aminotransferase: psat1 (144518488).
Step 3: O-Phospho-L-serine => L-Serine. O-Phospho-L-serine + H2O <=> L-Serine + Orthophosphate (R00582, EC 3.1.3.3). Catalysed by phosphoserine phosphatase: psph (144515416).

Propanoyl-CoA metabolism, propanoyl-CoA => succinyl-CoA (module M00741, partly present):
Step 1: Propanoyl-CoA => (S)-Methylmalonyl-CoA. ATP + Propanoyl-CoA + HCO3- <=> ADP + Orthophosphate + (S)-Methylmalonyl-CoA (R01859, EC 6.4.1.3). Catalysed by propionyl-CoA carboxylase alpha subunit: pcca (144532313); propionyl-CoA carboxylase beta subunit: pccb (144534772).
Step 2: (S)-Methylmalonyl-CoA => (R)-Methylmalonyl-CoA. Reaction R02765.
Step 3: (R)-Methylmalonyl-CoA <=> Succinyl-CoA (R00833, EC 5.4.99.2). Catalysed by methylmalonyl-CoA mutase: mmut (144533285).

Further reactions:
- Crotonoyl-CoA <=> (S)-3-Hydroxybutanoyl-CoA. (S)-3-Hydroxybutanoyl-CoA <=> Crotonoyl-CoA + H2O (R03026, EC 4.2.1.17). Catalysed by enoyl-CoA hydratase: echs1.
- D-Erythrose 4-phosphate + Glycerone phosphate => Sedoheptulose 1,7-bisphosphate. Sedoheptulose 1,7-bisphosphate <=> Glycerone phosphate + D-Erythrose 4-phosphate (R01829, EC 4.1.2.13). Catalysed by fructose-bisphosphate aldolase, class I: 144514195, aldob, aldocb, 144530616, aldoab.
- D-Ribose 5-phosphate <=> D-Ribulose 5-phosphate (R01056, EC 5.3.1.6). Catalysed by ribose 5-phosphate isomerase A: rpia (144535247).
- Pyruvate => Oxaloacetate. ATP + Pyruvate + HCO3- <=> ADP + Orthophosphate + Oxaloacetate (R00344, EC 6.4.1.1). Catalysed by pyruvate carboxylase: pcxb (144534082).
- Oxaloacetate <=> L-Aspartate. L-Aspartate + 2-Oxoglutarate <=> Oxaloacetate + L-Glutamate (R00355, EC 2.6.1.1). Catalysed by aspartate aminotransferase, mitochondrial: 144517588.
- Acetate => Acetyl-CoA. ATP + Acetate + CoA <=> AMP + Diphosphate + Acetyl-CoA (R00235, EC 6.2.1.1). Catalysed by acetyl-CoA synthetase: 144520439, acss2l (144526714), 144533045, acss1 (144537690).
- Glycerone => Glycerone phosphate. ATP + Glycerone <=> ADP + Glycerone phosphate (R01011, EC 2.7.1.29). Catalysed by triose/dihydroxyacetone kinase / FAD-AMP lyase (cyclizing): tkfc (144534510).
- D-Ribose 5-phosphate <=> 5-Phospho-alpha-D-ribose 1-diphosphate. ATP + D-Ribose 5-phosphate <=> AMP + 5-Phospho-alpha-D-ribose 1-diphosphate (R01049, EC 2.7.6.1). Catalysed by ribose-phosphate pyrophosphokinase: 144512560, prps1b (144524533).
- 2-Oxoglutarate <=> L-Glutamate. L-Glutamate + NADP+ + H2O <=> 2-Oxoglutarate + Ammonia + NADPH + H+ (R00248, EC 1.4.1.3). Catalysed by glutamate dehydrogenase (NAD(P)+): glud1b (144536757), 144537726.
- Pyruvate => Acetyl-CoA. Pyruvate + CoA + NAD+ <=> Acetyl-CoA + CO2 + NADH + H+ (R00209, EC 1.2.1.104). Catalysed by pyruvate dehydrogenase E1 component subunit beta: pdhb (144517239); dihydrolipoyl dehydrogenase: dld; pyruvate dehydrogenase E2 component (dihydrolipoyllysine-residue acetyltransferase): dlat (144527699).
- Butanoyl-CoA => Crotonoyl-CoA. Butanoyl-CoA + FAD <=> FADH2 + Crotonoyl-CoA (R01175, EC 1.3.8.1). Catalysed by butyryl-CoA dehydrogenase: acads.
- 2-Oxoglutarate => Succinyl-CoA. 2-Oxoglutarate + CoA + NAD+ <=> Succinyl-CoA + CO2 + NADH + H+ (R08549, EC 1.2.1.105). Catalysed by 2-oxoglutarate dehydrogenase E1 component: ogdha, ogdhb, ogdhl; dihydrolipoyl dehydrogenase: dld; 2-oxoglutarate dehydrogenase E2 component (dihydrolipoamide succinyltransferase): 144533514, dlst.
- Formaldehyde => Formate. S-Formylglutathione + H2O <=> Formate + Glutathione (R00527, EC 3.1.2.12). Catalysed by S-formylglutathione hydrolase: esd (144513689).
- Formaldehyde => Formate. S-(Hydroxymethyl)glutathione + NAD+ <=> S-Formylglutathione + NADH + H+ (R06983, EC 1.1.1.284). Catalysed by S-(hydroxymethyl)glutathione dehydrogenase / alcohol dehydrogenase: 144524121.
- D-Glucono-1,5-lactone => D-Gluconic acid. D-Glucono-1,5-lactone + H2O <=> D-Gluconic acid (R01519, EC 3.1.1.17). Catalysed by gluconolactonase: rgn (144513320).

Modules complete in this genome:
- Citrate cycle, first carbon oxidation, oxaloacetate => 2-oxoglutarate (M00010)
- Citrate cycle, second carbon oxidation, 2-oxoglutarate => oxaloacetate (M00011)
- PRPP biosynthesis, ribose-5P => PRPP (M00005)
- Pentose phosphate pathway, oxidative phase, glucose-6P => ribulose-5P (M00006)
- Pentose phosphate pathway, non-oxidative phase, fructose-6P => ribose-5P (M00007)
